29391.22 (emmamglass/Bacterial_Pathogens_GENRE_Database): Cysteine and methionine metabolism
Organism: Gemella morbillorum
26 reactions and 27 genes.
The model file names no subsystems; reactions are grouped by the subsystem or pathway that their identifiers have in BiGG, VMH, KEGG or MetaCyc, so a group may be only a fragment of its pathway.
Identifiers like gmo:NCTC11323_00219 are KEGG genes, often of other species, which seem to stand in for this genome's matching genes.

1. Serine Acetyltransferase (rxn27109_c), EC 2.3.1.30
   Acetyl-CoA + L-Serine <=> CoA + O-Acetyl-L-serine  (cytosol)
   Genes: gmo:NCTC11323_00219

2. Cysteine Synthase (rxn32343_c), EC 2.5.1.47, 2.5.1.65
   H2S + O-Acetyl-L-serine => Acetate + L-Cysteine  (cytosol)
   Genes: gmo:NCTC11323_00218

3. CGT (rxn34671_c), EC 2.6.1.1, 2.6.1.3
   L-Glutamate + Mercaptopyruvate <=> L-Cysteine + 2-Oxoglutarate  (cytosol)
   Genes: gmo:NCTC11323_00845

4. L-Cysteate:2-oxoglutarate aminotransferase (rxn33740_c), EC 2.6.1.1
   L-Cysteate + 2-Oxoglutarate <=> 3-Sulfopyruvate + L-Glutamate  (cytosol)
   Genes: gmo:NCTC11323_00845

5. 3-Sulfino-L-Alanine:2-Oxoglutarate Aminotransferase (rxn33295_c), EC 2.6.1.1
   3-Sulfinoalanine + 2-Oxoglutarate <=> 3-Sulfinopyruvate + L-Glutamate  (cytosol)
   Genes: gmo:NCTC11323_00845

6. 2-keto-4-methylthiobutyrate transamination (rxn32249_c), EC 2.6.1.5, 2.6.1.57
   4-methylthio 2-oxobutyrate + L-Glutamate <=> 2-Oxoglutarate + L-Methionine  (cytosol)
   Genes: gmo:NCTC11323_00544 or mdv:C5Q96_00430

7. L-methionine:oxidized-thioredoxin S-oxidoreductase (rxn06077_c), EC 1.8.4.13, 1.8.4.14
   L-Methionine + H2O + trdox <=> L-Methionine S-oxide + trdrd  (cytosol)
   Genes: gmo:NCTC11323_00958

8. Methionine Adenosyltransferase (rxn28979_c), EC 2.5.1.6
   H2O + ATP + L-Methionine => Phosphate + PPi + S-Adenosyl-L-methionine + H+  (cytosol)
   Genes: gmo:NCTC11323_00395

9. DNA (cytosine-5-)-methyltransferase (rxn35283_c), EC 2.1.1.37
   DNA cytosine + S-Adenosyl-L-methionine <=> DNA 5-methylcytosine + S-Adenosyl-homocysteine + H+  (cytosol)
   Genes: blau:DQQ01_14690 or gsa:FOC50_05585 or aarg:Aargi30884_20100

10. S-Adenosyl-L-homocysteine homocysteinylribohydrolase (rxn00143_c), EC 3.2.2.9
   H2O + S-Adenosyl-homocysteine <=> S-Ribosylhomocysteine + Adenine  (cytosol)
   Genes: gmo:NCTC11323_01414

11. 5'-methylthioadenosine nucleosidase (rxn30734_c), EC 3.2.2.16, 3.2.2.9
   5-Methylthioadenosine + H2O <=> 5-Methylthio-D-ribose + Adenine  (cytosol)
   Genes: gmo:NCTC11323_01414

12. S-(5-deoxy-D-ribos-5-yl)-L-homocysteine homocysteine-lyase[(4S)-4,5-dihydroxypentan-2,3-dione-forming] (rxn14169_c), EC 4.4.1.21
   S-Ribosylhomocysteine => N-(3-Oxododecanoyl)homoserine lactone + Homocysteine  (cytosol)
   Genes: gmo:NCTC11323_00593

13. 5-Methyltetrahydropteroyltriglutamate---Homocysteine S-Methyltransferase (rxn35284_c), EC 2.1.1.14
   5-Methyltetrahydropteroyltri-L-glutamate + Homocysteine => Tetrahydropteroyltri-L-glutamate + L-Methionine  (cytosol)
   Genes: gmo:NCTC11323_01385 or hic:NTHIC486_00959 or gmo:NCTC11323_01148 or gmo:NCTC11323_01550

14. 5-Methyltetrahydrofolate:L-homocysteine S-methyltransferase (rxn00693_c), EC 2.1.1.13
   5-Methyltetrahydrofolate + Homocysteine <=> L-Methionine + Tetrahydrofolate  (cytosol)

15. L-Cysteine Hydrogen-Sulfide-Lyase (Deaminating; Pyruvate-Forming) (rxn33352_c), EC 4.1.99.1, 4.4.1.1, 4.4.1.28
   H2O + L-Cysteine => NH3 + Pyruvate + H+ + H2S  (cytosol)
   Genes: gmo:NCTC11323_01050 or fia:NA23_01565

16. 3-Mercaptopyruvate:cyanide sulfurtransferase (rxn02229_c), EC 2.8.1.2
   Mercaptopyruvate + Sulfite <=> Pyruvate + H2S2O3  (cytosol)
   Genes: ipo:Ilyop_2771 or dal:Dalk_4013 or gmo:NCTC11323_01216

17. L-Cystine L-Cysteine-Lyase (Deaminating) (rxn01735_c), EC 4.4.1.1, 4.4.1.8
   L-Cystine + H2O <=> Thiocysteine + NH3 + Pyruvate  (cytosol)
   Genes: gmo:NCTC11323_01050 or fia:NA23_01565

18. O-Acetyl-L-Homoserine:Hydrogen Sulfide S-(3-Amino-3-Carboxypropyl)Transferase (rxn35281_c), EC 2.5.1.49, 4.2.99.10
   O-Acetyl-L-homoserine + H2S => Acetate + Homocysteine  (cytosol)
   Genes: gmo:NCTC11323_00486

19. O-Acetyl-L-Homoserine Succinate-Lyase (Adding Cysteine) (rxn33298_c), EC 2.5.1.48
   L-Cysteine + O-Acetyl-L-homoserine => Acetate + H+ + Cystathionine  (cytosol)
   Genes: gmo:NCTC11323_01051

20. O-Succinylhomoserine (Thiol)-Lyase (rxn28045_c), EC 2.5.1.48, 4.2.99.9
   L-Cysteine + O-Succinyl-L-homoserine => Succinate + H+ + (2R)-2-azaniumyl-4-{[(2R)-2-azaniumyl-2-carboxylatoethyl]sulfanyl}butanoate  (cytosol)
   Genes: gmo:NCTC11323_01051

21. Beta-cystathionase (rxn30634_c), EC 4.4.1.8
   (2R)-2-azaniumyl-4-{[(2R)-2-azaniumyl-2-carboxylatoethyl]sulfanyl}butanoate + H2O => NH3 + Pyruvate + Homocysteine  (cytosol)
   Genes: gmo:NCTC11323_01050 or fia:NA23_01565

22. L-Serine hydro-lyase (deaminating) (rxn00426_c), EC 4.3.1.17
   L-Serine <=> Dehydroalanine + H2O  (cytosol)
   Genes: gmo:NCTC11323_00690 or gmo:NCTC11323_00691

23. Homoserine O-Succinyltransferase (rxn33981_c), EC 2.3.1.46
   Succinyl-CoA + L-Homoserine => CoA + O-Succinyl-L-homoserine  (cytosol)
   Genes: gmo:NCTC11323_00275

24. METBALT-RXN (rxn27994_c), EC 2.5.1.48, 4.3.1.-
   O-Succinyl-L-homoserine + H2O => NH3 + Succinate + H+ + 2-Oxobutyrate  (cytosol)
   Genes: gmo:NCTC11323_01051

25. Acetyl-CoA:L-homoserine O-acetyltransferase (rxn01303_c), EC 2.3.1.31
   Acetyl-CoA + L-Homoserine => CoA + O-Acetyl-L-homoserine  (cytosol)
   Genes: gmo:NCTC11323_00275

26. 3-Mercaptolactate:NAD+ oxidoreductase (rxn02228_c), EC 1.1.1.27
   3-Mercaptolactate + NAD <=> NADH + H+ + Mercaptopyruvate  (cytosol)
   Genes: gmo:NCTC11323_00004

Genes: ipo:Ilyop_2771, dal:Dalk_4013, gmo:NCTC11323_01216, gmo:NCTC11323_00593, gmo:NCTC11323_00845, gmo:NCTC11323_00218, gmo:NCTC11323_00958, gmo:NCTC11323_01385, hic:NTHIC486_00959, gmo:NCTC11323_01148, gmo:NCTC11323_01550, gmo:NCTC11323_00219, gmo:NCTC11323_01050, fia:NA23_01565, blau:DQQ01_14690, gsa:FOC50_05585, aarg:Aargi30884_20100, gmo:NCTC11323_00544, mdv:C5Q96_00430, gmo:NCTC11323_00690, gmo:NCTC11323_00691, gmo:NCTC11323_00486, gmo:NCTC11323_01051, gmo:NCTC11323_00275, gmo:NCTC11323_00395, gmo:NCTC11323_01414, gmo:NCTC11323_00004